Path2Models BMID000000141798: Aminobenzoate degradation
Organism: Colwellia psychrerythraea (strain 34H / ATCC BAA-681)
4 reactions and 19 genes.
The model assigns no subsystems; reactions are grouped by the KEGG pathway of their KEGG reaction, so a group may be only a fragment of its pathway. Arrows are two-way because the pipeline did not curate directions.

- H2O + crotonoyl-CoA(4-) <=> (S)-3-hydroxybutanoyl-CoA(4-) in the intracellular. (S)-3-Hydroxybutanoyl-CoA hydro-lyase (EC 4.2.1.-, 4.2.1.116, 4.2.1.17, 4.2.1.55), encoded by CPS_0393 or CPS_3156 or MetaCyc_GI48_656_MONOMER or MetaCyc_GI48_673_MONOMER or MetaCyc_GI48_1430_MONOMER or MetaCyc_GI48_1601_MONOMER or MetaCyc_GI48_1607_MONOMER or MetaCyc_GI48_1947_MONOMER or MetaCyc_GI48_2528_MONOMER or MetaCyc_GI48_3319_MONOMER or MetaCyc_GI48_3346_MONOMER or MetaCyc_GI48_4755_MONOMER.
- CoA + 3-hydroxy-5- oxohexanoyl-CoA <=> acetyl-CoA(4-) + (S)-3-hydroxybutanoyl-CoA(4-) in the intracellular. R07833 (EC 2.3.1.-), encoded by CPS_3594 or CPS_4789.
- H2O + 4-nitrophenyl phosphate <=> H(+) + 4-nitrophenolate + phosphate in the intracellular. 4-Nitrophenyl phosphate phosphohydrolase (EC 3.1.3.1, 3.1.3.2, 3.1.3.41), encoded by CPS_1963 or CPS_3932 or CPS_3933 or CPS_4422.
- H2O + Benzoyl phosphate <=> 2 H(+) + benzoate + phosphate in the intracellular. Benzoyl phosphate phosphohydrolase (EC 3.6.1.7), encoded by CPS_2248.